Pathway: Fatty acid metabolism - Methylocaldum szegediense
KEGG pathway msze01212
Organism: Methylocaldum szegediense (Prokaryotes > Bacteria > other Gammaproteobacteria > Methylocaldum)
Projected from a reference pathway through KEGG orthologs, so not all of it need apply to this organism.
Class: Pathway map

[Fatty acid biosynthesis, elongation (module M00083, complete in this genome)]
Step 1: Acetyl-[acyl-carrier protein] + Malonyl-[acyl-carrier protein] => Acetoacetyl-[acp]. Acetyl-[acyl-carrier protein] + Malonyl-[acyl-carrier protein] <=> Acetoacetyl-[acp] + CO2 + Acyl-carrier protein (R04355, EC 2.3.1.179, 2.3.1.41). Catalysed by 3-oxoacyl-[acyl-carrier-protein] synthase I: fabB (MSZNOR_3202), MSZNOR_3685; 3-oxoacyl-[acyl-carrier-protein] synthase II: fabF (MSZNOR_3762), fabF (MSZNOR_4145), MSZNOR_4149.
Step 2: Acetoacetyl-[acp] => (3R)-3-Hydroxybutanoyl-[acyl-carrier protein]. (3R)-3-Hydroxybutanoyl-[acyl-carrier protein] + NADP+ <=> Acetoacetyl-[acp] + NADPH + H+ (R04533, EC 1.1.1.100). Catalysed by 3-oxoacyl-[acyl-carrier protein] reductase: MSZNOR_2868, fabG (MSZNOR_3759), fabG (MSZNOR_4079), fabG (MSZNOR_4146), MSZNOR_4154, MSZNOR_4155.
Step 3: (3R)-3-Hydroxybutanoyl-[acyl-carrier protein] => But-2-enoyl-[acyl-carrier protein]. (3R)-3-Hydroxybutanoyl-[acyl-carrier protein] <=> But-2-enoyl-[acyl-carrier protein] + H2O (R04428, EC 4.2.1.59). Catalysed by 3-hydroxyacyl-[acyl-carrier protein] dehydratase / trans-2-decenoyl-[acyl-carrier protein] isomerase: fabA (MSZNOR_3201); 3-hydroxyacyl-[acyl-carrier-protein] dehydratase: fabZ (MSZNOR_4085), MSZNOR_4150.
Step 4: But-2-enoyl-[acyl-carrier protein] => Butyryl-[acp]. Butyryl-[acp] + NAD+ <=> But-2-enoyl-[acyl-carrier protein] + NADH + H+ (R04429, EC 1.3.1.9). Catalysed by enoyl-[acyl-carrier protein] reductase I: fabI (MSZNOR_0053). Alternatively: Butyryl-[acp] + NADP+ <=> But-2-enoyl-[acyl-carrier protein] + NADPH + H+ (R04430, EC 1.3.1.10). Catalysed by enoyl-[acyl-carrier protein] reductase I: fabI.
Step 5: Butyryl-[acp] + Malonyl-[acyl-carrier protein] => 3-Oxohexanoyl-[acp]. Butyryl-[acp] + Malonyl-[acyl-carrier protein] <=> 3-Oxohexanoyl-[acp] + CO2 + Acyl-carrier protein (R04952, EC 2.3.1.179, 2.3.1.41). Catalysed by 3-oxoacyl-[acyl-carrier-protein] synthase I: fabB, MSZNOR_3685; 3-oxoacyl-[acyl-carrier-protein] synthase II: fabF, MSZNOR_4149.
Step 6: 3-Oxohexanoyl-[acp] => (3R)-3-Hydroxyhexanoyl-[acyl-carrier protein]. (3R)-3-Hydroxyhexanoyl-[acyl-carrier protein] + NADP+ <=> 3-Oxohexanoyl-[acp] + NADPH + H+ (R04953, EC 1.1.1.100). Catalysed by 3-oxoacyl-[acyl-carrier protein] reductase: MSZNOR_2868, fabG, MSZNOR_4154, MSZNOR_4155.
Step 7: (3R)-3-Hydroxyhexanoyl-[acyl-carrier protein] => trans-Hex-2-enoyl-[acp]. (3R)-3-Hydroxyhexanoyl-[acyl-carrier protein] <=> trans-Hex-2-enoyl-[acp] + H2O (R04954, EC 4.2.1.59). Catalysed by 3-hydroxyacyl-[acyl-carrier protein] dehydratase / trans-2-decenoyl-[acyl-carrier protein] isomerase: fabA; 3-hydroxyacyl-[acyl-carrier-protein] dehydratase: fabZ, MSZNOR_4150.
Step 8: trans-Hex-2-enoyl-[acp] => Hexanoyl-[acp]. Hexanoyl-[acp] + NAD+ <=> trans-Hex-2-enoyl-[acp] + NADH + H+ (R04955, EC 1.3.1.9). Catalysed by enoyl-[acyl-carrier protein] reductase I: fabI. Alternatively: Hexanoyl-[acp] + NADP+ <=> trans-Hex-2-enoyl-[acp] + NADPH + H+ (R04956, EC 1.3.1.10). Catalysed by enoyl-[acyl-carrier protein] reductase I: fabI.
Step 9: Hexanoyl-[acp] + Malonyl-[acyl-carrier protein] => 3-Oxooctanoyl-[acp]. Hexanoyl-[acp] + Malonyl-[acyl-carrier protein] <=> 3-Oxooctanoyl-[acp] + CO2 + Acyl-carrier protein (R04957, EC 2.3.1.179, 2.3.1.41). Catalysed by 3-oxoacyl-[acyl-carrier-protein] synthase I: fabB, MSZNOR_3685; 3-oxoacyl-[acyl-carrier-protein] synthase II: fabF, MSZNOR_4149.
Step 10: 3-Oxooctanoyl-[acp] => (3R)-3-Hydroxyoctanoyl-[acyl-carrier protein]. (3R)-3-Hydroxyoctanoyl-[acyl-carrier protein] + NADP+ <=> 3-Oxooctanoyl-[acp] + NADPH + H+ (R04536, EC 1.1.1.100). Catalysed by 3-oxoacyl-[acyl-carrier protein] reductase: MSZNOR_2868, fabG, MSZNOR_4154, MSZNOR_4155.
Step 11: (3R)-3-Hydroxyoctanoyl-[acyl-carrier protein] => trans-Oct-2-enoyl-[acp]. (3R)-3-Hydroxyoctanoyl-[acyl-carrier protein] <=> trans-Oct-2-enoyl-[acp] + H2O (R04537, EC 4.2.1.59). Catalysed by 3-hydroxyacyl-[acyl-carrier protein] dehydratase / trans-2-decenoyl-[acyl-carrier protein] isomerase: fabA; 3-hydroxyacyl-[acyl-carrier-protein] dehydratase: fabZ, MSZNOR_4150.
Step 12: trans-Oct-2-enoyl-[acp] => Octanoyl-[acp]. Octanoyl-[acp] + NAD+ <=> trans-Oct-2-enoyl-[acp] + NADH + H+ (R04958, EC 1.3.1.9). Catalysed by enoyl-[acyl-carrier protein] reductase I: fabI. Alternatively: Octanoyl-[acp] + NADP+ <=> trans-Oct-2-enoyl-[acp] + NADPH + H+ (R04959, EC 1.3.1.10). Catalysed by enoyl-[acyl-carrier protein] reductase I: fabI.
Step 13: Octanoyl-[acp] + Malonyl-[acyl-carrier protein] => 3-Oxodecanoyl-[acp]. Octanoyl-[acp] + Malonyl-[acyl-carrier protein] <=> 3-Oxodecanoyl-[acp] + CO2 + Acyl-carrier protein (R04960, EC 2.3.1.179, 2.3.1.41). Catalysed by 3-oxoacyl-[acyl-carrier-protein] synthase I: fabB, MSZNOR_3685; 3-oxoacyl-[acyl-carrier-protein] synthase II: fabF, MSZNOR_4149.
Step 14: 3-Oxodecanoyl-[acp] => (3R)-3-Hydroxydecanoyl-[acyl-carrier protein]. (3R)-3-Hydroxydecanoyl-[acyl-carrier protein] + NADP+ <=> 3-Oxodecanoyl-[acp] + NADPH (R04534, EC 1.1.1.100). Catalysed by 3-oxoacyl-[acyl-carrier protein] reductase: MSZNOR_2868, fabG, MSZNOR_4154, MSZNOR_4155.
Step 15: (3R)-3-Hydroxydecanoyl-[acyl-carrier protein] => trans-Dec-2-enoyl-[acp]. (3R)-3-Hydroxydecanoyl-[acyl-carrier protein] <=> trans-Dec-2-enoyl-[acp] + H2O (R04535, EC 4.2.1.59). Catalysed by 3-hydroxyacyl-[acyl-carrier protein] dehydratase / trans-2-decenoyl-[acyl-carrier protein] isomerase: fabA; 3-hydroxyacyl-[acyl-carrier-protein] dehydratase: fabZ, MSZNOR_4150.
Step 16: trans-Dec-2-enoyl-[acp] => Decanoyl-[acp]. Decanoyl-[acp] + NAD+ <=> trans-Dec-2-enoyl-[acp] + NADH + H+ (R04961, EC 1.3.1.9). Catalysed by enoyl-[acyl-carrier protein] reductase I: fabI. Alternatively: Decanoyl-[acp] + NADP+ <=> trans-Dec-2-enoyl-[acp] + NADPH + H+ (R04962, EC 1.3.1.10). Catalysed by enoyl-[acyl-carrier protein] reductase I: fabI.
Step 17: Decanoyl-[acp] + Malonyl-[acyl-carrier protein] => 3-Oxododecanoyl-[acp]. Decanoyl-[acp] + Malonyl-[acyl-carrier protein] <=> 3-Oxododecanoyl-[acp] + CO2 + Acyl-carrier protein (R04963, EC 2.3.1.179, 2.3.1.41). Catalysed by 3-oxoacyl-[acyl-carrier-protein] synthase I: fabB, MSZNOR_3685; 3-oxoacyl-[acyl-carrier-protein] synthase II: fabF, MSZNOR_4149.
Step 18: 3-Oxododecanoyl-[acp] => (3R)-3-Hydroxydodecanoyl-[acyl-carrier protein]. (3R)-3-Hydroxydodecanoyl-[acyl-carrier protein] + NADP+ <=> 3-Oxododecanoyl-[acp] + NADPH + H+ (R04964, EC 1.1.1.100). Catalysed by 3-oxoacyl-[acyl-carrier protein] reductase: MSZNOR_2868, fabG, MSZNOR_4154, MSZNOR_4155.
Step 19: (3R)-3-Hydroxydodecanoyl-[acyl-carrier protein] => trans-Dodec-2-enoyl-[acp]. (3R)-3-Hydroxydodecanoyl-[acyl-carrier protein] <=> trans-Dodec-2-enoyl-[acp] + H2O (R04965, EC 4.2.1.59). Catalysed by 3-hydroxyacyl-[acyl-carrier protein] dehydratase / trans-2-decenoyl-[acyl-carrier protein] isomerase: fabA; 3-hydroxyacyl-[acyl-carrier-protein] dehydratase: fabZ, MSZNOR_4150.
Step 20: trans-Dodec-2-enoyl-[acp] => Dodecanoyl-[acyl-carrier protein]. Dodecanoyl-[acyl-carrier protein] + NAD+ <=> trans-Dodec-2-enoyl-[acp] + NADH + H+ (R04724, EC 1.3.1.9). Catalysed by enoyl-[acyl-carrier protein] reductase I: fabI. Alternatively: Dodecanoyl-[acyl-carrier protein] + NADP+ <=> trans-Dodec-2-enoyl-[acp] + NADPH + H+ (R04725, EC 1.3.1.10). Catalysed by enoyl-[acyl-carrier protein] reductase I: fabI.
Step 21: Dodecanoyl-[acyl-carrier protein] + Malonyl-[acyl-carrier protein] => 3-Oxotetradecanoyl-[acp]. Dodecanoyl-[acyl-carrier protein] + Malonyl-[acyl-carrier protein] <=> 3-Oxotetradecanoyl-[acp] + CO2 + Acyl-carrier protein (R04726, EC 2.3.1.179, 2.3.1.41). Catalysed by 3-oxoacyl-[acyl-carrier-protein] synthase I: fabB, MSZNOR_3685; 3-oxoacyl-[acyl-carrier-protein] synthase II: fabF, MSZNOR_4149.
Step 22: 3-Oxotetradecanoyl-[acp] => (3R)-3-Hydroxytetradecanoyl-[acyl-carrier protein]. (3R)-3-Hydroxytetradecanoyl-[acyl-carrier protein] + NADP+ <=> 3-Oxotetradecanoyl-[acp] + NADPH + H+ (R04566, EC 1.1.1.100). Catalysed by 3-oxoacyl-[acyl-carrier protein] reductase: MSZNOR_2868, fabG, MSZNOR_4154, MSZNOR_4155.
Step 23: (3R)-3-Hydroxytetradecanoyl-[acyl-carrier protein] => trans-Tetradec-2-enoyl-[acp]. (3R)-3-Hydroxytetradecanoyl-[acyl-carrier protein] <=> trans-Tetradec-2-enoyl-[acp] + H2O (R04568, EC 4.2.1.59). Catalysed by 3-hydroxyacyl-[acyl-carrier protein] dehydratase / trans-2-decenoyl-[acyl-carrier protein] isomerase: fabA; 3-hydroxyacyl-[acyl-carrier-protein] dehydratase: fabZ, MSZNOR_4150.
Step 24: trans-Tetradec-2-enoyl-[acp] => Tetradecanoyl-[acp]. Tetradecanoyl-[acp] + NAD+ <=> trans-Tetradec-2-enoyl-[acp] + NADH + H+ (R04966, EC 1.3.1.9). Catalysed by enoyl-[acyl-carrier protein] reductase I: fabI. Alternatively: Tetradecanoyl-[acp] + NADP+ <=> trans-Tetradec-2-enoyl-[acp] + NADPH + H+ (R04967, EC 1.3.1.10). Catalysed by enoyl-[acyl-carrier protein] reductase I: fabI.
Step 25: Tetradecanoyl-[acp] + Malonyl-[acyl-carrier protein] => 3-Oxohexadecanoyl-[acp]. Tetradecanoyl-[acp] + Malonyl-[acyl-carrier protein] <=> 3-Oxohexadecanoyl-[acp] + CO2 + Acyl-carrier protein (R04968, EC 2.3.1.179, 2.3.1.41). Catalysed by 3-oxoacyl-[acyl-carrier-protein] synthase I: fabB, MSZNOR_3685; 3-oxoacyl-[acyl-carrier-protein] synthase II: fabF, MSZNOR_4149.
Step 26: 3-Oxohexadecanoyl-[acp] => (3R)-3-Hydroxypalmitoyl-[acyl-carrier protein]. (3R)-3-Hydroxypalmitoyl-[acyl-carrier protein] + NADP+ <=> 3-Oxohexadecanoyl-[acp] + NADPH + H+ (R04543, EC 1.1.1.100). Catalysed by 3-oxoacyl-[acyl-carrier protein] reductase: MSZNOR_2868, fabG, MSZNOR_4154, MSZNOR_4155.
Step 27: (3R)-3-Hydroxypalmitoyl-[acyl-carrier protein] => trans-Hexadec-2-enoyl-[acp]. (3R)-3-Hydroxypalmitoyl-[acyl-carrier protein] <=> trans-Hexadec-2-enoyl-[acp] + H2O (R04544, EC 4.2.1.59). Catalysed by 3-hydroxyacyl-[acyl-carrier protein] dehydratase / trans-2-decenoyl-[acyl-carrier protein] isomerase: fabA; 3-hydroxyacyl-[acyl-carrier-protein] dehydratase: fabZ, MSZNOR_4150.
Step 28: trans-Hexadec-2-enoyl-[acp] => Hexadecanoyl-[acp]. Hexadecanoyl-[acp] + NAD+ <=> trans-Hexadec-2-enoyl-[acp] + NADH + H+ (R04969, EC 1.3.1.9). Catalysed by enoyl-[acyl-carrier protein] reductase I: fabI. Alternatively: Hexadecanoyl-[acp] + NADP+ <=> trans-Hexadec-2-enoyl-[acp] + NADPH + H+ (R04970, EC 1.3.1.10). Catalysed by enoyl-[acyl-carrier protein] reductase I: fabI.

[Fatty acid biosynthesis, initiation (module M00082, complete in this genome)]
Step 1: Acetyl-CoA => Malonyl-CoA. ATP + Acetyl-CoA + HCO3- <=> ADP + Orthophosphate + Malonyl-CoA (R00742, EC 6.4.1.2). Catalysed by acetyl-CoA carboxylase, biotin carboxylase subunit: accC (MSZNOR_1348); acetyl-CoA carboxylase carboxyl transferase subunit alpha: accA (MSZNOR_4508); acetyl-CoA carboxylase carboxyl transferase subunit beta: accD (MSZNOR_0583); acetyl-CoA carboxylase biotin carboxyl carrier protein: accB (MSZNOR_1347).
Step 2: Malonyl-CoA => Malonyl-[acyl-carrier protein]. Malonyl-CoA + Acyl-carrier protein <=> CoA + Malonyl-[acyl-carrier protein] (R01626, EC 2.3.1.39). Catalysed by [acyl-carrier-protein] S-malonyltransferase: fabD (MSZNOR_3758), MSZNOR_4142.
Step 3: From the substrate of step 1: Acetyl-CoA => Acetyl-[acyl-carrier protein]. Reaction R01624. No gene is listed for this step.
Step 4: Acetyl-[acyl-carrier protein] + Malonyl-[acyl-carrier protein] => Acetoacetyl-[acp]. Reaction R04355 (fabB, MSZNOR_3685, fabF, MSZNOR_4149), as in step 1 of module M00083.
Alternative to steps 3-4: Acetyl-CoA + Malonyl-[acyl-carrier protein] => Acetoacetyl-[acp]. Acetyl-CoA + Malonyl-[acyl-carrier protein] <=> Acetoacetyl-[acp] + CoA + CO2 (R10707, EC 2.3.1.180). Catalysed by 3-oxoacyl-[acyl-carrier-protein] synthase III: fabH (MSZNOR_3757).

[Further reactions]
(S)-3-Hydroxyhexadecanoyl-CoA <=> 3-Oxopalmitoyl-CoA. (S)-3-Hydroxyhexadecanoyl-CoA + NAD+ <=> 3-Oxopalmitoyl-CoA + NADH + H+ (R04737, EC 1.1.1.35). Catalysed by 3-hydroxyacyl-CoA dehydrogenase: MSZNOR_3456.
3-Oxopalmitoyl-CoA <=> Tetradecanoyl-CoA + Acetyl-CoA. Tetradecanoyl-CoA + Acetyl-CoA <=> CoA + 3-Oxopalmitoyl-CoA (R03991, EC 2.3.1.16). Catalysed by acetyl-CoA acyltransferase: fadA (MSZNOR_3457).
(S)-3-Hydroxytetradecanoyl-CoA <=> 3-Oxotetradecanoyl-CoA. (S)-3-Hydroxytetradecanoyl-CoA + NAD+ <=> 3-Oxotetradecanoyl-CoA + NADH (R04739, EC 1.1.1.35). Catalysed by 3-hydroxyacyl-CoA dehydrogenase: MSZNOR_3456.
3-Oxotetradecanoyl-CoA <=> Lauroyl-CoA + Acetyl-CoA. Lauroyl-CoA + Acetyl-CoA <=> CoA + 3-Oxotetradecanoyl-CoA (R03858, EC 2.3.1.16). Catalysed by acetyl-CoA acyltransferase: fadA.
(S)-3-Hydroxydodecanoyl-CoA <=> 3-Oxododecanoyl-CoA. (S)-3-Hydroxydodecanoyl-CoA + NAD+ <=> 3-Oxododecanoyl-CoA + NADH + H+ (R04741, EC 1.1.1.35). Catalysed by 3-hydroxyacyl-CoA dehydrogenase: MSZNOR_3456.
3-Oxododecanoyl-CoA <=> Decanoyl-CoA + Acetyl-CoA. Decanoyl-CoA + Acetyl-CoA <=> CoA + 3-Oxododecanoyl-CoA (R04742, EC 2.3.1.16). Catalysed by acetyl-CoA acyltransferase: fadA.
(S)-Hydroxydecanoyl-CoA <=> 3-Oxodecanoyl-CoA. (S)-Hydroxydecanoyl-CoA + NAD+ <=> 3-Oxodecanoyl-CoA + NADH + H+ (R04743, EC 1.1.1.35). Catalysed by 3-hydroxyacyl-CoA dehydrogenase: MSZNOR_3456.
3-Oxodecanoyl-CoA <=> Octanoyl-CoA + Acetyl-CoA. Octanoyl-CoA + Acetyl-CoA <=> CoA + 3-Oxodecanoyl-CoA (R03778, EC 2.3.1.16). Catalysed by acetyl-CoA acyltransferase: fadA.
(S)-3-Hydroxyoctanoyl-CoA <=> 3-Oxooctanoyl-CoA. (S)-3-Hydroxyoctanoyl-CoA + NAD+ <=> 3-Oxooctanoyl-CoA + NADH + H+ (R04745, EC 1.1.1.35). Catalysed by 3-hydroxyacyl-CoA dehydrogenase: MSZNOR_3456.
3-Oxooctanoyl-CoA <=> Hexanoyl-CoA + Acetyl-CoA. Hexanoyl-CoA + Acetyl-CoA <=> CoA + 3-Oxooctanoyl-CoA (R04747, EC 2.3.1.16). Catalysed by acetyl-CoA acyltransferase: fadA.
(S)-Hydroxyhexanoyl-CoA <=> 3-Oxohexanoyl-CoA. (S)-Hydroxyhexanoyl-CoA + NAD+ <=> 3-Oxohexanoyl-CoA + NADH + H+ (R04748, EC 1.1.1.35). Catalysed by 3-hydroxyacyl-CoA dehydrogenase: MSZNOR_3456.
3-Oxohexanoyl-CoA <=> Butanoyl-CoA + Acetyl-CoA. Acetyl-CoA + Butanoyl-CoA <=> CoA + 3-Oxohexanoyl-CoA (R01177, EC 2.3.1.16, 2.3.1.9). Catalysed by acetyl-CoA C-acetyltransferase: yqeF (MSZNOR_0816); acetyl-CoA acyltransferase: fadA.
(S)-3-Hydroxybutanoyl-CoA <=> Acetoacetyl-CoA. (S)-3-Hydroxybutanoyl-CoA + NAD+ <=> Acetoacetyl-CoA + NADH + H+ (R01975, EC 1.1.1.35). Catalysed by 3-hydroxyacyl-CoA dehydrogenase: MSZNOR_3456.
Acetoacetyl-CoA <=> Acetyl-CoA. 2 Acetyl-CoA <=> CoA + Acetoacetyl-CoA (R00238, EC 2.3.1.16, 2.3.1.9). Catalysed by acetyl-CoA C-acetyltransferase: yqeF; acetyl-CoA acyltransferase: fadA.
Hexadecanoic acid => Palmitoyl-CoA. ATP + Hexadecanoic acid + CoA <=> AMP + Palmitoyl-CoA + Diphosphate (R01280, EC 6.2.1.3). Catalysed by long-chain-fatty-acid---CoA ligase: MSZNOR_0849, lcfB (MSZNOR_1158), MSZNOR_2406, fadD (MSZNOR_3458).
Hexadecanoyl-[acp] => 3-Oxostearoyl-[acp]. Hexadecanoyl-[acp] + Malonyl-[acyl-carrier protein] <=> 3-Oxostearoyl-[acp] + Acyl-carrier protein + CO2 (R07762, EC 2.3.1.179, 2.3.1.41). Catalysed by 3-oxoacyl-[acyl-carrier-protein] synthase I: fabB, MSZNOR_3685; 3-oxoacyl-[acyl-carrier-protein] synthase II: fabF, MSZNOR_4149.
3-Oxostearoyl-[acp] => (3R)-3-Hydroxyoctadecanoyl-[acyl-carrier protein]. 3-Oxostearoyl-[acp] + NADPH + H+ <=> (3R)-3-Hydroxyoctadecanoyl-[acyl-carrier protein] + NADP+ (R07763, EC 1.1.1.100). Catalysed by 3-oxoacyl-[acyl-carrier protein] reductase: MSZNOR_2868, fabG, MSZNOR_4154, MSZNOR_4155.
(3R)-3-Hydroxyoctadecanoyl-[acyl-carrier protein] => (2E)-Octadecenoyl-[acp]. (3R)-3-Hydroxyoctadecanoyl-[acyl-carrier protein] <=> (2E)-Octadecenoyl-[acp] + H2O (R07764, EC 2.3.1.-, 4.2.1.-). Catalysed by 3-hydroxyacyl-[acyl-carrier-protein] dehydratase: fabZ, MSZNOR_4150.
(2E)-Octadecenoyl-[acp] => Octadecanoyl-[acyl-carrier protein]. (2E)-Octadecenoyl-[acp] + NADH + H+ <=> Octadecanoyl-[acyl-carrier protein] + NAD+ (R07765, EC 1.3.1.9). Catalysed by enoyl-[acyl-carrier protein] reductase I: fabI.
Links Stearoyl-CoA and Oleoyl-CoA. Stearoyl-CoA + 2 Ferrocytochrome b5 + Oxygen + 2 H+ <=> Oleoyl-CoA + 2 Ferricytochrome b5 + 2 H2O (R02222, EC 1.14.19.1). Catalysed by stearoyl-CoA desaturase (Delta-9 desaturase): MSZNOR_4899.

[Modules complete in this genome]
beta-Oxidation, acyl-CoA synthesis (M00086)
Fatty acid biosynthesis, initiation (M00082)
Fatty acid biosynthesis, elongation (M00083)
